One subsystem of iCN718 strain model 470.2931, a genome-scale metabolic model of Acinetobacter baumannii strain 470.2931: 11 reactions and 11 genes.

1. Cystathionine b-lyase, EC 4.4.1.8
   L-Cystathionine + H2O -> L-Homocysteine + Ammonium + Pyruvate  (cytosol)
   Genes: ABAYE0405

2. Methionine synthase, EC 2.1.1.13
   5-Methyltetrahydrofolate + L-Homocysteine <-> H+ + L-Methionine + 5,6,7,8-Tetrahydrofolate  (cytosol)
   Genes: ABAYE2822

3. Methionyl-tRNA synthetase, EC 6.1.1.10
   ATP C10H12N5O13P3 + L-Methionine + TRNA(Met) -> AMP C10H12N5O7P + L-Methionyl-tRNA (Met) + Diphosphate  (cytosol)
   Genes: metG [ABAYE3031]

4. Methionyl-tRNA formyltransferase, EC 2.1.2.9
   10-Formyltetrahydrofolate + L-Methionyl-tRNA (Met) -> N-Formylmethionyl-tRNA + H+ + 5,6,7,8-Tetrahydrofolate  (cytosol)
   Genes: ABAYE0022

5. Methionine adenosyltransferase, EC 2.5.1.6
   ATP C10H12N5O13P3 + H2O + L-Methionine -> S-Adenosyl-L-methionine + Phosphate + Diphosphate  (cytosol)
   Genes: ABAYE2118

6. MS_1
   H+ + L-Homocysteine + 5 Methyltetrahydropteroyltri L glutamate C25H36N8O12 <-> Tetrahydropteroyltri L glutamate C24H34N8O12 + L-Methionine  (cytosol)
   Genes: glyA [ABAYE1171]

7. O succinylhomoserine lyase  H2S, EC 2.5.1.-, 2.5.1.48
   Hydrogen sulfide + O-Succinyl-L-homoserine <-> L-Homocysteine + Succinate  (cytosol)
   Genes: ABAYE1970

8. O-aceytlhomoserine thiol lyase
   O Acetyl L homoserine C6H11NO4 + Hydrogen sulfide <-> Acetate + L-Homocysteine  (cytosol)
   Genes: ABAYE0264

9. HCYSS2
   O Acetyl L homoserine C6H11NO4 + Reduced thioredoxin + Thiosulfate <-> Acetate + H+ + L-Homocysteine + Sulfite + Oxidized thioredoxin  (cytosol)
   Genes: ABAYE0264

10. S-adenosylhomocysteine nucleosidase, EC 3.2.2.9
   S-Adenosyl-L-homocysteine + H2O <-> Adenine + S-Ribosyl-L-homocysteine  (cytosol)
   Genes: ABAYE3028 or ABAYE3846

11. Homoserine O trans acetylase, EC 2.3.1.31
   Acetyl-CoA + L-Homoserine <-> O Acetyl L homoserine C6H11NO4 + CoA  (cytosol)
   Genes: ABAYE3293

Subsystem: Methionine metabolism